Organism: Escherichia coli O55:H7 str. CB9615
Category: Metabolite Pathway / Metabolic
Propagated by homology from SMP0001000

Summary:
Histidine biosynthesis starts with a product of PRPP biosynthesis pathway, phosphoribosyl pyrophosphate which interacts with a hydrogen ion through an ATP phosphoribosyltransferase resulting in an pyrophosphate and a phosphoribosyl-ATP. The phosphoribosyl-ATP interacts with water through a phosphoribosyl-AMP cyclohydrolase / phosphoribosyl-ATP pyrophosphatase resulting in the release of pyrophosphate, hydrogen ion and a phosphoribosyl-AMP. The same enzyme proceeds to interact with phosphoribosyl-AMP and water resulting in a 1-(5'-Phosphoribosyl)-5-amino-4-imidazolecarboxamide. The product is then isomerized by a N-(5'-phospho-L-ribosyl-formimino)-5-amino-1-(5'-phosphoribosyl)-4-imidazolecarboxamide isomerase resulting in a PhosphoribosylformiminoAICAR-phosphate, which reacts with L-glutamine through an imidazole glycerol phosphate synthase resulting in a L-glutamic acid, hydrogen ion, 5-aminoimidazole-4-carboxamide and a D-erythro-imidazole-glycerol-phosphate. D-erythro-imidazole-glycerol-phosphate reacts with a imidazoleglycerol-phosphate dehydratase / histidinol-phosphatase, dehydrating the compound and resulting in a imidazole acetol-phosphate. Next, imidazole acetol-phosphate reacts with L-glutamic acid through a histidinol-phosphate aminotransferase, releasing oxoglutaric acid and L-histidinol-phosphate. The latter compound interacts with water and a imidazoleglycerol-phosphate dehydratase / histidinol-phosphatase resulting in L-histidinol and phosphate. L-histidinol interacts with a NAD-driven histidinol dehydrogenase resulting in a Histidinal. Histidinal in turn reacts with water in a NAD driven histidinal dehydrogenase resulting in L-Histidine. L-Histidine then represses ATP phosphoribosyltransferase, regulation its own biosynthesis.

References:
PMID 3062174, PMID 8201624, PMID 9097040, PMID 3018428, PMID 9278503, PMID 3007936, PMID 2999081, PMID 2194167

Pathway: Secondary Metabolites: Histidine Biosynthesis (SMP0465027, PW484330)